iAK692_autotrophy.xml (MEWorkbench/biocomponents): orotate exchange
Organism: an organism or community that the file does not name
2 reactions.

1. Orotatetex
   orotate [cytosol] -> orotate [extra_organism]

Boundary reactions, extra_organism, leaves the system: orotate.